# De Novo Triacylglycerol Biosynthesis TG(21:0/i-13:0/i-12:0) (SMP0035709, PW036611)

Organism: Homo sapiens
Category: Metabolic

## Summary
A triglyceride (TG, triacylglycerol, TAG, or triacylglyceride) is an ester derived from glycerol and three fatty acids. Triglycerides are the main constituents of body fat in humans and other animals, as well as vegetable fat. They are also present in the blood to enable the bidirectional transference of adipose fat and blood glucose from the liver, and are a major component of human skin oils. (Wikipedia) De novo biosynthesis of triglycerides is also known as the phosphatidic acid pathway, and it is mainly associated with the liver and adipose tissue. All membrane-localized enzymes are coloured dark green in the image. First, dihydroxyacetone phosphate (or glycerone phosphate) from glycolysis is used by the cytosolic enzyme glycerol-3-phosphate dehydrogenase [NAD(+)] to synthesize sn-glycerol 3-phosphate. Second, the mitochondrial outer membrane enzyme glycerol-3-phosphate acyltransferase esterifies an acyl-group to the sn-1 position of sn-glycerol 3-phosphate to form 1-acyl-sn-glycerol 3-phosphate (lysophosphatidic acid or LPA). The next three steps are localized to the endoplasmic reticulum membrane. The enzyme 1-acyl-sn-glycerol-3-phosphate acyltransferase converts LPA into phosphatidic acid (1,2-diacyl-sn-glycerol 3-phosphate) by esterifying an acyl-group to the sn-2 position of the glycerol backbone. Next, magnesium-dependent phosphatidate phosphatase catalyzes the conversion of phosphatidic acid into diacylglycerol. Last, the enzyme diacylglycerol O-acyltransferase synthesizes triacylglycerol from diacylglycerol and a fatty acyl-CoA.

## Reactions and transport
1. NADH + Dihydroxyacetone phosphate + Hydrogen Ion => NAD + Glycerol 3-phosphate; catalysed by Glycerol-3-phosphate dehydrogenase [NAD(+)], cytoplasmic (GPD1)
2. Heneicosanoyl-CoA + Glycerol 3-phosphate => Coenzyme A + LPA(21:0/0:0); catalysed by Glycerol-3-phosphate acyltransferase 1, mitochondrial (GPAM)
3. LPA(21:0/0:0) + Isotridecanoyl-CoA => Coenzyme A + PA(21:0/i-13:0); catalysed by 1-acyl-sn-glycerol-3-phosphate acyltransferase alpha (AGPAT1)
4. PA(21:0/i-13:0) + Water => Phosphate + DG(21:0/i-13:0/0:0); catalysed by Phosphatidate phosphatase LPIN1 (LPIN1)
5. Isododecanoyl-CoA + DG(21:0/i-13:0/0:0) => Coenzyme A + TG(21:0/i-13:0/i-12:0); catalysed by Diacylglycerol O-acyltransferase 1 (DGAT1)

## Linked pathways
Glycolysis via Dihydroxyacetone phosphate

## Proteins
Glycerol-3-phosphate acyltransferase 1, mitochondrial (GPAM, Q9HCL2); Glycerol-3-phosphate dehydrogenase [NAD(+)], cytoplasmic (GPD1, P21695); 1-acyl-sn-glycerol-3-phosphate acyltransferase alpha (AGPAT1, Q99943); Diacylglycerol O-acyltransferase 1 (DGAT1, O75907); Phosphatidate phosphatase LPIN1 (LPIN1, Q14693)

## Metabolites
Coenzyme A; DG(21:0/i-13:0/0:0); Dihydroxyacetone phosphate; Glycerol 3-phosphate; Heneicosanoyl-CoA; Hydrogen Ion; Isododecanoyl-CoA; Isotridecanoyl-CoA; LPA(21:0/0:0); NAD; NADH; PA(21:0/i-13:0); Phosphate; TG(21:0/i-13:0/i-12:0); Water

## References
PMID 18238778, PMID 21873652, PMID 16214399, PMID 8944226, PMID 24549054, PMID 7772607, PMID 14702039, PMID 17974005